Pathway: Nucleotide metabolism - Manihot esculenta (cassava)
KEGG pathway mesc01232
Organism: Manihot esculenta (cassava) (Eukaryotes > Plants > Eudicots > Spurge family)
Projected from a reference pathway through KEGG orthologs, so not all of it need apply to this organism.
Class: Pathway map

## Deoxyribonucleotide biosynthesis, ADP/GDP/CDP/UDP => dATP/dGTP/dCTP/dUTP (module M00053, complete in this genome)
1. ADP => dADP. dADP + Thioredoxin disulfide + H2O <=> Thioredoxin + ADP (R02017, EC 1.17.4.1). Catalysed by ribonucleoside-diphosphate reductase subunit M1: 110607134, 110628467; ribonucleoside-diphosphate reductase subunit M2: 110604508, 110610510.
2. dADP <=> dATP. ATP + dADP <=> ADP + dATP (R01137, EC 2.7.4.6). Catalysed by nucleoside-diphosphate kinase: 110605269, 110616370, 110617313, 110619185, 110630920.
3. New starting compound: GDP => dGDP. dGDP + Thioredoxin disulfide + H2O <=> GDP + Thioredoxin (R02019, EC 1.17.4.1). Catalysed by ribonucleoside-diphosphate reductase subunit M1: 110607134, 110628467; ribonucleoside-diphosphate reductase subunit M2: 110604508, 110610510.
4. dGDP <=> dGTP. ATP + dGDP <=> ADP + dGTP (R01857, EC 2.7.4.6). Catalysed by nucleoside-diphosphate kinase: 110605269, 110616370, 110617313, 110619185, 110630920.
5. New starting compound: CDP => dCDP. dCDP + Thioredoxin disulfide + H2O <=> Thioredoxin + CDP (R02024, EC 1.17.4.1). Catalysed by ribonucleoside-diphosphate reductase subunit M1: 110607134, 110628467; ribonucleoside-diphosphate reductase subunit M2: 110604508, 110610510.
6. dCDP <=> dCTP. ATP + dCDP <=> ADP + dCTP (R02326, EC 2.7.4.6). Catalysed by nucleoside-diphosphate kinase: 110605269, 110616370, 110617313, 110619185, 110630920.
7. New starting compound: UDP <=> dUDP. dUDP + Thioredoxin disulfide + H2O <=> Thioredoxin + UDP (R02018, EC 1.17.4.1). Catalysed by ribonucleoside-diphosphate reductase subunit M1: 110607134, 110628467; ribonucleoside-diphosphate reductase subunit M2: 110604508, 110610510.
8. dUDP <=> dUTP. ATP + dUDP <=> ADP + dUTP (R02331, EC 2.7.4.6). Catalysed by nucleoside-diphosphate kinase: 110605269, 110616370, 110617313, 110619185, 110630920.

## Pyrimidine deoxyribonucleotide biosynthesis, UDP => dTTP (module M00938, complete in this genome)
1. UDP <=> dUDP. Reaction R02018 (110607134, 110628467, 110604508, 110610510), as in step 7 of module M00053.
2. dUDP <=> dUTP. Reaction R02331 (110605269, 110616370, 110617313, 110619185, 110630920), as in step 8 of module M00053.
3. dUTP => dUMP. dUTP + H2O <=> dUMP + Diphosphate (R02100, EC 3.6.1.23). Catalysed by dUTP diphosphatase: 110606808, 110614950.
4. dUMP => dTMP. dUMP + 5,10-Methylenetetrahydrofolate <=> Dihydrofolate + dTMP (R02101, EC 2.1.1.45). Catalysed by dihydrofolate reductase / thymidylate synthase: 110606532, 110613044, 110626513.
5. dTMP => dTDP. ATP + dTMP <=> ADP + dTDP (R02094, EC 2.7.4.9). Catalysed by dTMP kinase: 110630870, 110631038.
6. dTDP <=> dTTP. ATP + dTDP <=> ADP + dTTP (R02093, EC 2.7.4.6). Catalysed by nucleoside-diphosphate kinase: 110605269, 110616370, 110617313, 110619185, 110630920.

## Guanine ribonucleotide biosynthesis, IMP => GDP,GTP (module M00050, complete in this genome)
1. IMP => Xanthosine 5'-phosphate. IMP + NAD+ + H2O <=> Xanthosine 5'-phosphate + NADH + H+ (R01130, EC 1.1.1.205). Catalysed by IMP dehydrogenase: 110611884.
2. Xanthosine 5'-phosphate => GMP. ATP + Xanthosine 5'-phosphate + Ammonia <=> AMP + Diphosphate + GMP (R01230, EC 6.3.5.2). Catalysed by GMP synthase (glutamine-hydrolysing): 110609549, 110621422. Alternatively: ATP + Xanthosine 5'-phosphate + L-Glutamine + H2O <=> AMP + Diphosphate + GMP + L-Glutamate (R01231, EC 6.3.5.2). Catalysed by GMP synthase (glutamine-hydrolysing): 110609549, 110621422.
3. GMP <=> GDP. ATP + GMP <=> ADP + GDP (R00332, EC 2.7.4.8). Catalysed by guanylate kinase: 110611949, 110621334, 110623646.
4. GDP <=> GTP. ATP + GDP <=> ADP + GTP (R00330, EC 2.7.4.6). Catalysed by nucleoside-diphosphate kinase: 110605269, 110616370, 110617313, 110619185, 110630920.

## Pyrimidine ribonucleotide biosynthesis, UMP => UDP/UTP,CDP/CTP (module M00052, complete in this genome)
1. UMP <=> UDP. ATP + UMP <=> ADP + UDP (R00158, EC 2.7.4.14, 2.7.4.22). Catalysed by uridylate kinase: 110628762; UMP-CMP kinase: 110599986, 110606700, 110615996, 110631217.
2. UDP <=> UTP. ATP + UDP <=> ADP + UTP (R00156, EC 2.7.4.6). Catalysed by nucleoside-diphosphate kinase: 110605269, 110616370, 110617313, 110619185, 110630920.
3. UTP => CTP. ATP + UTP + Ammonia <=> ADP + Orthophosphate + CTP (R00571, EC 6.3.4.2). Catalysed by CTP synthase: 110603917, 110604261, 110611991, 110613041, 110616280. Alternatively: ATP + UTP + L-Glutamine + H2O <=> ADP + Orthophosphate + CTP + L-Glutamate (R00573, EC 6.3.4.2). Catalysed by CTP synthase: 110603917, 110604261, 110611991, 110613041, 110616280.
4. CTP <=> CDP. ATP + CDP <=> ADP + CTP (R00570, EC 2.7.4.6). Catalysed by nucleoside-diphosphate kinase: 110605269, 110616370, 110617313, 110619185, 110630920.

## Adenine ribonucleotide biosynthesis, IMP => ADP,ATP (module M00049, complete in this genome)
1. IMP => N6-(1,2-Dicarboxyethyl)-AMP. GTP + IMP + L-Aspartate <=> GDP + Orthophosphate + N6-(1,2-Dicarboxyethyl)-AMP (R01135, EC 6.3.4.4). Catalysed by adenylosuccinate synthase: 110623068.
2. N6-(1,2-Dicarboxyethyl)-AMP => AMP. N6-(1,2-Dicarboxyethyl)-AMP <=> Fumarate + AMP (R01083, EC 4.3.2.2). Catalysed by adenylosuccinate lyase: 110619460.
3. AMP <=> ADP. ATP + AMP <=> 2 ADP (R00127, EC 2.7.4.3). Catalysed by adenylate kinase: 110600222, 110601762, 110604553, 110609199, 110617240, 110619466, 110625208, 110630379, 110630662, 110630837; adenylate kinase: 110612852.
4. ADP <=> ATP. ATP + NDP <=> ADP + Nucleoside triphosphate (R00331, EC 2.7.4.6). Catalysed by nucleoside-diphosphate kinase: 110605269, 110616370, 110617313, 110619185, 110630920.

## Adenine ribonucleotide degradation, AMP => Urate (module M00958, partly present)
1. AMP => IMP. AMP + H2O <=> IMP + Ammonia (R00181, EC 3.5.4.6). Catalysed by AMP deaminase: 110614426, 110620819, 110622801.
2. IMP => Inosine. IMP + H2O <=> Inosine + Orthophosphate (R01126, EC 3.1.3.5). Catalysed by 5'/3'-nucleotidase: 110602188, 110610944, 110626959.
3. From the substrate of step 1: AMP => Adenosine. AMP + H2O <=> Adenosine + Orthophosphate (R00183, EC 3.1.3.5). Catalysed by 5'/3'-nucleotidase: 110602188, 110610944, 110626959.
4. Adenosine => Inosine. Reaction R01560. No gene is listed for this step.
5. Inosine <=> Hypoxanthine. Reaction R01863. No gene is listed for this step.
6. Hypoxanthine => Xanthine. Hypoxanthine + NAD+ + H2O <=> Xanthine + NADH + H+ (R01768, EC 1.17.1.4). Catalysed by xanthine dehydrogenase/oxidase: 110617223. Alternatively: Hypoxanthine + Oxygen + H2O <=> Xanthine + Hydrogen peroxide (R01769, EC 1.17.3.2). Catalysed by xanthine dehydrogenase/oxidase: 110617223.
7. Xanthine => Urate. Xanthine + NAD+ + H2O <=> Urate + NADH + H+ (R02103, EC 1.17.1.4). Catalysed by xanthine dehydrogenase/oxidase: 110617223. Alternatively: Xanthine + H2O + Oxygen <=> Urate + Hydrogen peroxide (R02107, EC 1.17.3.2). Catalysed by xanthine dehydrogenase/oxidase: 110617223.

## Further reactions
* GMP => Guanosine. GMP + H2O <=> Guanosine + Orthophosphate (R01227, EC 3.1.3.5). Catalysed by 5'/3'-nucleotidase: 110602188, 110610944, 110626959.
* ADP => AMP. ADP + H2O <=> AMP + Orthophosphate (R00122, EC 3.6.1.5). Catalysed by apyrase: 110603485, 110616353, 110626848; apyrase: 110621087, 110623614.
* Adenine <=> AMP. AMP + Diphosphate <=> Adenine + 5-Phospho-alpha-D-ribose 1-diphosphate (R00190, EC 2.4.2.7). Catalysed by adenine phosphoribosyltransferase: 110603683, 110606218, 110611218, 110612764, 110615774, 110626071, 110628940.
* Hypoxanthine => IMP. IMP + Diphosphate <=> Hypoxanthine + 5-Phospho-alpha-D-ribose 1-diphosphate (R01132, EC 2.4.2.8). Catalysed by hypoxanthine phosphoribosyltransferase: 110606118.
* GDP => GMP. GDP + H2O <=> GMP + Orthophosphate (R00328, EC 3.6.1.5). Catalysed by apyrase: 110603485, 110616353, 110626848; apyrase: 110621087, 110623614.
* dGMP => Deoxyguanosine. dGMP + H2O <=> Deoxyguanosine + Orthophosphate (R01968, EC 3.1.3.5, 3.1.3.89). Catalysed by 5'/3'-nucleotidase: 110602188, 110610944, 110626959; 5'-deoxynucleotidase: 110618037, 110630785.
* Guanine => GMP. GMP + Diphosphate <=> Guanine + 5-Phospho-alpha-D-ribose 1-diphosphate (R01229, EC 2.4.2.8). Catalysed by hypoxanthine phosphoribosyltransferase: 110606118.
* dGMP <=> dGDP. ATP + dGMP <=> ADP + dGDP (R02090, EC 2.7.4.8). Catalysed by guanylate kinase: 110611949, 110621334, 110623646.
* CDP => CMP. CDP + H2O <=> CMP + Orthophosphate (R00514, EC 3.6.1.5). Catalysed by apyrase: 110603485, 110616353, 110626848; apyrase: 110621087, 110623614.
* Uracil => UMP. UMP + Diphosphate <=> Uracil + 5-Phospho-alpha-D-ribose 1-diphosphate (R00966, EC 2.4.2.9). Catalysed by uracil phosphoribosyltransferase: 110621981.
* UMP => Uridine. UMP + H2O <=> Uridine + Orthophosphate (R00963, EC 3.1.3.5). Catalysed by 5'/3'-nucleotidase: 110602188, 110610944, 110626959.
* Uridine => UMP. ATP + Uridine <=> ADP + UMP (R00964, EC 2.7.1.48). Catalysed by uridine kinase: 110600854, 110602312, 110615248, 110615512, 110617577, 110630802.
* Uridine => UMP. GTP + Uridine <=> GDP + UMP (R00968, EC 2.7.1.48). Catalysed by uridine kinase: 110600854, 110602312, 110615248, 110615512, 110617577, 110630802.
* Uridine => Uracil. Uridine + H2O <=> Uracil + D-Ribose (R01080, EC 3.2.2.3). Catalysed by uridine nucleosidase: 110615261, 110622086.
* CMP => Cytidine. CMP + H2O <=> Cytidine + Orthophosphate (R00511, EC 3.1.3.5, 3.1.3.91). Catalysed by 5'/3'-nucleotidase: 110602188, 110610944, 110626959; 7-methylguanosine nucleotidase: 110625312.
* Cytidine => CMP. ATP + Cytidine <=> ADP + CMP (R00513, EC 2.7.1.48). Catalysed by uridine kinase: 110600854, 110602312, 110615248, 110615512, 110617577, 110630802.
* CMP <=> CDP. ATP + CMP <=> ADP + CDP (R00512, EC 2.7.4.14). Catalysed by UMP-CMP kinase: 110599986, 110606700, 110615996, 110631217.
* Cytidine => CMP. GTP + Cytidine <=> GDP + CMP (R00517, EC 2.7.1.48). Catalysed by uridine kinase: 110600854, 110602312, 110615248, 110615512, 110617577, 110630802.
* Cytidine => Uridine. Cytidine + H2O <=> Uridine + Ammonia (R01878, EC 3.5.4.5). Catalysed by cytidine deaminase: 110612911, 110615737.
* dCTP => dCMP. dCTP + H2O <=> dCMP + Diphosphate (R01668, EC 3.6.1.12). Catalysed by dCTP diphosphatase: 110601466, 110612236, 110617322, 110627918, 110629698, 110630806.
* dCMP => dUMP. dCMP + H2O <=> dUMP + Ammonia (R01663, EC 3.5.4.12). Catalysed by dCMP deaminase: 110616921.
* dUMP => dUDP. ATP + dUMP <=> ADP + dUDP (R02098, EC 2.7.4.9). Catalysed by dTMP kinase: 110630870, 110631038.
* dUMP => Deoxyuridine. dUMP + H2O <=> Deoxyuridine + Orthophosphate (R02102, EC 3.1.3.5, 3.1.3.89). Catalysed by 5'/3'-nucleotidase: 110602188, 110610944, 110626959; 5'-deoxynucleotidase: 110618037, 110630785.
* Deoxyuridine => dUMP. ATP + Deoxyuridine <=> ADP + dUMP (R02099, EC 2.7.1.21). Catalysed by thymidine kinase: 110607948, 110609164, 110610347, 110629176.
* dCMP => Deoxycytidine. dCMP + H2O <=> Deoxycytidine + Orthophosphate (R01664, EC 3.1.3.5, 3.1.3.89). Catalysed by 5'/3'-nucleotidase: 110602188, 110610944, 110626959; 5'-deoxynucleotidase: 110618037, 110630785.
* dCMP <=> dCDP. ATP + dCMP <=> ADP + dCDP (R01665, EC 2.7.4.14). Catalysed by UMP-CMP kinase: 110599986, 110606700, 110615996, 110631217.
* Deoxycytidine => Deoxyuridine. Deoxycytidine + H2O <=> Deoxyuridine + Ammonia (R02485, EC 3.5.4.5). Catalysed by cytidine deaminase: 110612911, 110615737.
* dTMP => Thymidine. dTMP + H2O <=> Thymidine + Orthophosphate (R01569, EC 3.1.3.5, 3.1.3.89). Catalysed by 5'/3'-nucleotidase: 110602188, 110610944, 110626959; 5'-deoxynucleotidase: 110618037, 110630785.
* Thymidine => dTMP. ATP + Thymidine <=> ADP + dTMP (R01567, EC 2.7.1.21). Catalysed by thymidine kinase: 110607948, 110609164, 110610347, 110629176.
* dTDP => dTMP. dTDP + H2O <=> dTMP + Orthophosphate (R02092, EC 3.6.1.5). Catalysed by apyrase: 110603485, 110616353, 110626848; apyrase: 110621087, 110623614.
* dTTP => dTDP. dTTP + H2O <=> dTDP + Orthophosphate (R02095, EC 3.6.1.5). Catalysed by apyrase: 110603485, 110616353, 110626848; apyrase: 110621087, 110623614.
* dTTP => dTMP. dTTP + H2O <=> dTMP + Diphosphate (R11323, EC 3.6.1.9). Catalysed by ectonucleotide pyrophosphatase/phosphodiesterase family member 1/3: 110603394, 110610877.
* Adenosine <=> AMP. ATP + Adenosine <=> ADP + AMP (R00185, EC 2.7.1.20). Catalysed by adenosine kinase: 110618703, 110625074.
* Xanthine => Xanthosine 5'-phosphate. Xanthosine 5'-phosphate + Diphosphate <=> Xanthine + 5-Phospho-alpha-D-ribose 1-diphosphate (R02142, EC 2.4.2.8). Catalysed by hypoxanthine phosphoribosyltransferase: 110606118.
* Xanthosine 5'-phosphate => Xanthosine. Xanthosine 5'-phosphate + H2O <=> Xanthosine + Orthophosphate (R02719, EC 3.1.3.5). Catalysed by 5'/3'-nucleotidase: 110602188, 110610944, 110626959.
* ATP => ADP. ATP + H2O <=> ADP + Orthophosphate (R00086, EC 3.6.1.15, 3.6.1.5). Catalysed by apyrase: 110603485, 110616353, 110626848; nucleoside-triphosphatase: 110619455; apyrase: 110621087, 110623614.
* ATP => AMP. ATP + H2O <=> AMP + Diphosphate (R00087, EC 3.6.1.9). Catalysed by ectonucleotide pyrophosphatase/phosphodiesterase family member 1/3: 110603394, 110610877.
* GTP => GDP. GTP + H2O <=> GDP + Orthophosphate (R00335, EC 3.6.1.5). Catalysed by apyrase: 110603485, 110616353, 110626848; apyrase: 110621087, 110623614.
* GTP => GMP. GTP + H2O <=> GMP + Diphosphate (R00426, EC 3.6.1.9). Catalysed by ectonucleotide pyrophosphatase/phosphodiesterase family member 1/3: 110603394, 110610877.
* UTP => UDP. UTP + H2O <=> UDP + Orthophosphate (R00159, EC 3.6.1.5). Catalysed by apyrase: 110603485, 110616353, 110626848; apyrase: 110621087, 110623614.
* UTP => UMP. UTP + H2O <=> UMP + Diphosphate (R00662, EC 3.6.1.9). Catalysed by ectonucleotide pyrophosphatase/phosphodiesterase family member 1/3: 110603394, 110610877.
* CTP => CMP. CTP + H2O <=> CMP + Diphosphate (R00515, EC 3.6.1.9). Catalysed by ectonucleotide pyrophosphatase/phosphodiesterase family member 1/3: 110603394, 110610877.
* CTP => CDP. CTP + H2O <=> CDP + Orthophosphate (R00569, EC 3.6.1.5). Catalysed by apyrase: 110603485, 110616353, 110626848; apyrase: 110621087, 110623614.
* XTP => Xanthosine 5'-phosphate. XTP + H2O <=> Xanthosine 5'-phosphate + Diphosphate (R02720, EC 3.6.1.66). Catalysed by XTP/dITP diphosphohydrolase: 110601789, 110610489.
* dIDP <=> dITP. ATP + dIDP <=> ADP + dITP (R03530, EC 2.7.4.6). Catalysed by nucleoside-diphosphate kinase: 110605269, 110616370, 110617313, 110619185, 110630920.
* dITP => 2'-Deoxyinosine 5'-phosphate. dITP + H2O <=> 2'-Deoxyinosine 5'-phosphate + Diphosphate (R03531, EC 3.6.1.66). Catalysed by XTP/dITP diphosphohydrolase: 110601789, 110610489.
* 2'-Deoxyinosine 5'-phosphate => Deoxyinosine. 2'-Deoxyinosine 5'-phosphate + H2O <=> Deoxyinosine + Orthophosphate (R12958, EC 3.1.3.5, 3.1.3.89). Catalysed by 5'/3'-nucleotidase: 110602188, 110610944, 110626959; 5'-deoxynucleotidase: 110618037, 110630785.
* ITP => IDP. ITP + H2O <=> IDP + Orthophosphate (R00719, EC 3.6.1.5). Catalysed by apyrase: 110603485, 110616353, 110626848; apyrase: 110621087, 110623614.
* IDP <=> ITP. ATP + IDP <=> ADP + ITP (R00722, EC 2.7.4.6). Catalysed by nucleoside-diphosphate kinase: 110605269, 110616370, 110617313, 110619185, 110630920.
* IDP => IMP. IDP + H2O <=> IMP + Orthophosphate (R00961, EC 3.6.1.5). Catalysed by apyrase: 110603485, 110616353, 110626848; apyrase: 110621087, 110623614.
* dAMP <=> dADP. ATP + dAMP <=> ADP + dADP (R01547, EC 2.7.4.3). Catalysed by adenylate kinase: 110600222, 110601762, 110604553, 110609199, 110617240, 110619466, 110625208, 110630379, 110630662, 110630837; adenylate kinase: 110612852.
* dAMP => Deoxyadenosine. dAMP + H2O <=> Deoxyadenosine + Orthophosphate (R02088, EC 3.1.3.5, 3.1.3.89). Catalysed by 5'/3'-nucleotidase: 110602188, 110610944, 110626959; 5'-deoxynucleotidase: 110618037, 110630785.

## Modules complete in this genome
* Adenine ribonucleotide biosynthesis, IMP => ADP,ATP (M00049)
* Guanine ribonucleotide biosynthesis, IMP => GDP,GTP (M00050)
* Pyrimidine ribonucleotide biosynthesis, UMP => UDP/UTP,CDP/CTP (M00052)
* Deoxyribonucleotide biosynthesis, ADP/GDP/CDP/UDP => dATP/dGTP/dCTP/dUTP (M00053)
* Pyrimidine deoxyribonucleotide biosynthesis, UDP => dTTP (M00938)
